Starch and sucrose metabolism in an organism or community that the file does not name
Subsystem of SRR9275519.asm1 (Gibbons-Lab/2021_microbiome_course_data), a genome-scale metabolic model of an organism or community that the file does not name. It holds 13 reactions and 14 genes.
The model file names no subsystems; reactions are grouped by the subsystem or pathway that their identifiers have in BiGG, VMH, KEGG or MetaCyc, so a group may be only a fragment of its pathway.

1. Beta-glucosidase (BGLA), EC 3.2.1.21, 3.2.1.74
   Cellobiose + H2O ⇌ 2 D-Glucose  (cytosol)
   Genes: k141_25_88 or k141_43_35 or k141_43_41
   KEGG R00306, R06104; MetaNetX MNXR96241

2. Maltose 6  phosphate glucosidase (MAL6PG), EC 3.2.1.122
   H2O + Maltose 6'-phosphate ⇌ D-Glucose 6-phosphate + D-Glucose  (cytosol)
   Genes: k141_25_88
   Rhea 20421, 20422; KEGG R00838, R06115; MetaNetX MNXR101336

3. Beta-glucoside kinase (BGLK)
   ATP + Cellobiose + H2O → ADP + D-Glucose 6-phosphate + D-Glucose + H+  (cytosol)
   Genes: k141_45_92
   MetaNetX MNXR96243

4. FFSD_2
   H2O + Sucrose 6-phosphate → Beta-D-fructose + D-Glucose 6-phosphate  (cytosol)
   Genes: k141_26_37

5. RXN-12960 (MAK)
   ATP + Maltose ⇌ ADP + H+ + Alpha-maltose 1-phosphate  (cytosol)
   Genes: k141_42_54

6. Maltosyltransferase  4 units specific (MALTT)
   2 Alpha-maltose 1-phosphate → Glycogen 4 units linear glucan + 2 Phosphate  (cytosol)
   Genes: k141_39_63

7. 1 4 alpha glucan branching enzyme  glyg4n   bglyg4n (GLBRAN3)
   Glycogen 4 units linear glucan → Branching glycogen 4 units  (cytosol)
   Genes: k141_46_149

8. Glycogen phosphorylase  4 units (GLCP4)
   Branching glycogen 4 units + 4 Phosphate → 4 D-Glucose 1-phosphate  (cytosol)
   Genes: k141_25_146

9. Glycogen debranching enzyme  bglyg4n   glyg4n (GLDBRAN3)
   Branching glycogen 4 units → Glycogen 4 units linear glucan  (cytosol)
   Genes: k141_46_133

10. Glycogen phosphorylase  4 units (GLCP3)
   Glycogen 4 units linear glucan + 4 Phosphate → 4 D-Glucose 1-phosphate  (cytosol)
   Genes: k141_25_146

11. Isoamylase (ISOAML)
   Branching glycogen 4 units + H2O → Maltotetraose  (cytosol)
   Genes: k141_46_133

12. Alpha glucosidase (MALT), EC 3.2.1.20
   H2O + Maltose → 2 D-Glucose  (cytosol)
   Genes: k141_38_32 or k141_38_4 or k141_45_76
   KEGG R00028; MetaNetX MNXR101350

13. MNXR86162 (PEPA)
   Maltose + Phosphate → H2O + Maltose 6'-phosphate  (cytosol)
   Genes: k141_25_123

Genes: k141_25_88, k141_43_35, k141_43_41, k141_45_92, k141_26_37, k141_46_149, k141_25_146, k141_46_133, k141_42_54, k141_38_32, k141_38_4, k141_45_76, k141_39_63, k141_25_123